One subsystem of Model Exported from COBRA Toolbox (emilpaulitz/PCM), a genome-scale metabolic model of an organism or community that the file does not name: 5 reactions and 8 genes.

reaction | equation | compartment | EC | gene rule | PMID
amylase | H2O, water + Starch, X+5 glucose units → Maltose + Starch, X+3 glucose units | chloroplast | 3.2.1.1, 3.2.1.2 | (At1g69830 and At2g32290) or (At1g69830 and At3g23920) or (At1g69830 and At4g00490) or (At1g69830 and At4g15210) or (At1g69830 and At4g17090) or (At1g69830 and At5g18670) | -
disproportionating enzyme | Maltose + Starch, X+1 glucose units → Glucose + Starch, X+2 glucose units | chloroplast | 2.4.1.25 | - | -
(starch) phosphorylase | Orthophosphate + Starch, X+2 glucose units → Glucose 1-phosphate + Starch, X+1 glucose units | chloroplast | 3.2.1.1, 2.4.1.1 | At1g69830 and At3g46970 | -
amylase | H2O, water + Starch, X+3 glucose units → Maltose + Starch, X+1 glucose units | chloroplast | 3.2.1.1, 3.2.1.2 | (At1g69830 and At2g32290) or (At1g69830 and At3g23920) or (At1g69830 and At4g00490) or (At1g69830 and At4g15210) or (At1g69830 and At4g17090) or (At1g69830 and At5g18670) | -
disproportionating enzyme | 2 Starch, X+3 glucose units → Glucose + Starch, X+5 glucose units | chloroplast | 2.4.1.25 | - | -

Genes: At1g69830, At2g32290, At3g23920, At4g00490, At4g15210, At4g17090, At5g18670, At3g46970

Subsystem: starch degradation